JX_bin_26_pep (JianfengLiu1/Biohydrogen_GEMs_iMeta), a genome-scale metabolic model of an organism or community that the file does not name: subsystems with one or two reactions
The model file names no subsystems; reactions are grouped by the subsystem or pathway that their identifiers have in BiGG, VMH, KEGG or MetaCyc, so a group may be only a fragment of its pathway.

1. Acyl-CoA dehydrogenase (hexadecanoyl-CoA)
   NAD+ + Palmitoyl-CoA (n-C16:0CoA) <=> H+ + Trans-Hexadec-2-enoyl-CoA + NADH  (cytosol)
Subsystem: Lipids

1. Acyl-CoA dehydrogenase (hexadecanoyl-CoA), EC 1.3.3.6, 1.3.8.7, 1.3.8.8, 1.3.8.9, 1.3.99.-, 1.3.99.3
   FAD + Palmitoyl-CoA (n-C16:0CoA) <=> FADH2 + Trans-Hexadec-2-enoyl-CoA  (cytosol)
2. Acetyl-CoA C-acetyltransferase, EC 2.3.1.9
   2 Acetyl-CoA <=> Acetoacetyl-CoA + CoA  (cytosol)
Subsystem: Membrane Lipid Metabolism

1. Adenylate kinase (d form)
   DAMP + DATP <=> 2 DADP  (cytosol)
   Genes: JX_bin_26_GM000744
2. ADPglucose diphosphatase, EC 3.6.1.13, 3.6.1.21, 3.6.1.9
   ADPglucose + H2O => AMP + D-Glucose 1-phosphate + 2 H+  (cytosol)
Subsystem: Nucleotides

1. FMNH2 dependent monooxygenase
   Reduced FMN + O2 + Taurine => Aminoacetaldehyde + FMN C17H19N4O9P + H2O + H+ + Sulfite  (cytosol)
2. Aminoacetaldehyde oxidation
   Aminoacetaldehyde + H2O + NAD+ <=> Glycine + 2 H+ + NADH  (cytosol)
Subsystem: Sulfur metabolism

1. Release of biotin across the basolatral membrane
   Biotin [cytosol] <=> Biotin [extracellular space]
Subsystem: Transport of unknown mechanism

1. Catalase, EC 1.11.1.21, 1.11.1.6
   2 Hydrogen peroxide => 2 H2O + O2  (cytosol)
   Genes: JX_bin_26_GM000049
2. Superoxide dismutase, EC 1.15.1.1
   2 H+ + 2 Superoxide anion => Hydrogen peroxide + O2  (cytosol)
   Genes: JX_bin_26_GM000885
Subsystem: ROS Detoxification

1. Cellobiose phosphorylase, EC 2.4.1.20
   Cellobiose + Phosphate <=> D-Glucose 1-phosphate + D-Glucose  (cytosol)
   Genes: JX_bin_26_GM000397
Subsystem: Cellulose Metabolism

1. Decaprenyl synthase, EC 2.5.1.91
   Farnesyl diphosphate + 7 Isopentenyl diphosphate => All trans Decaprenyl diphosphate + 7 Diphosphate  (cytosol)
   Genes: JX_bin_26_GM000628
2. Undecaprenyl-diphosphate synthase
   All trans Decaprenyl diphosphate + Isopentenyl diphosphate + H+ => Diphosphate + Undecaprenyl diphosphate  (cytosol)
   Genes: JX_bin_26_GM000628
Subsystem: Polyprenyl Metabolism

1. D-Ribitol-5-phosphate NAD 2-oxidoreductase
   D-ribitol 5-phosphate + NAD+ <=> H+ + NADH + D-Ribulose 5-phosphate  (cytosol)
   Genes: JX_bin_26_GM000702
2. D-Ribitol-5-phosphate NADP 2-oxidoreductase
   H+ + NADPH + D-Ribulose 5-phosphate => D-ribitol 5-phosphate + NADP+  (cytosol)
   Genes: JX_bin_26_GM000702
Subsystem: Carbohydrate Metabolism

1. Fatty acid  CoA ligase  tetradecanoate
   ATP + CoA + Tetradecanoate (n-C14:0) => AMP + Diphosphate + Tetradecanoyl-CoA (n-C14:0CoA)  (cytosol)
   Genes: JX_bin_26_GM000320
Subsystem: Fatty Acid Degradation

1. D Fructose 1 phosphate D glyceraldehyde 3 phosphate lyase, EC 4.1.2.13
   D-Fructose 1-phosphate <=> Dihydroxyacetone phosphate + D-Glyceraldehyde  (cytosol)
   Genes: JX_bin_26_GM000409
Subsystem: Fructose and mannose metabolism

1. Glycerol 3 phosphate dehydrogenase  NAD, EC 1.1.1.8, 1.1.1.94
   Dihydroxyacetone phosphate + H+ + NADH <=> Glycerol 3-phosphate + NAD+  (cytosol)
   Genes: JX_bin_26_GM000899
2. Sulfite reductase
   5 H+ + 3 NADH + Sulfite => 3 H2O + Hydrogen sulfide + 3 NAD+  (cytosol)
Subsystem: Glycerophospholipid metabolism

1. Galactose-6-phosphate isomerase
   D-Galactose 6-phosphate <=> D-Tagatose 6-phosphate  (cytosol)
   Genes: JX_bin_26_GM000543
Subsystem: Galactose metabolism

1. Glyceraldehyde-3-phosphate dehydrogenase
   Glyceraldehyde 3-phosphate + NAD+ + Phosphate => 3-Phospho-D-glyceroyl phosphate + NADH + H+  (cytosol)
   Genes: JX_bin_26_GM000335
Subsystem: Energy Production and Conversion

1. HCO3 equilibration reaction, EC 4.2.1.1
   CO2 + H2O <=> H+ + Bicarbonate  (cytosol)
   Genes: none (spontaneous)
Subsystem: Butanoate metabolism

1. MECDPDH4E
   2-C-methyl-D-erythritol 2,4-cyclodiphosphate + Reduced ferredoxin + H+ <=> Oxidized ferredoxin + 1-hydroxy-2-methyl-2-(E)-butenyl 4-diphosphate + H2O  (cytosol)
2. 1-hydroxy-2-methyl-2-(E)-butenyl 4-diphosphate reductase (ipdp), EC 1.17.1.2
   1-hydroxy-2-methyl-2-(E)-butenyl 4-diphosphate + H+ + NADPH => H2O + Isopentenyl diphosphate + NADP+  (cytosol)
Subsystem: Terpenoid backbone biosynthesis

1. 2-C-methyl-D-erythritol 4-phosphate cytidylyltransferase
   2-C-methyl-D-erythritol 4-phosphate + CTP + H+ => 4-(cytidine 5'-diphospho)-2-C-methyl-D-erythritol + Diphosphate  (cytosol)
   Genes: JX_bin_26_GM000703
Subsystem: Cofactor and Prosthetic Group Biosynthesis, Terpenoid backbone biosynthesis

1. METRR
   L-Methionine <=> D-Methionine  (cytosol)
   Genes: JX_bin_26_GM000595
Subsystem: Cysteine and methionine metabolism

1. NAD diphosphatase, peroxisomal
   H2O + NAD+ <=> AMP + NMN + 2 H+  (cytosol)
   Genes: JX_bin_26_GM000253
Subsystem: Lipid Metabolism

1. NAD kinase  GTP, EC 2.7.1.23
   GTP + NAD+ => GDP + H+ + NADP+  (cytosol)
2. Phosphoribosylformylglycinamidine synthase, EC 6.3.5.3
   ATP + N2-Formyl-N1-(5-phospho-D-ribosyl)glycinamide + L-Glutamine + H2O => ADP + 2-(Formamido)-N1-(5-phospho-D-ribosyl)acetamidine + L-Glutamate + 2 H+ + Phosphate  (cytosol)
Subsystem: Nucleotides and nucleic acids

1. Ammomnium proton dissociation
   H+ + Ammonia <=> Ammonium  (cytosol)
   Genes: none (spontaneous)
Subsystem: Other

1. Nucleoside-triphosphatase (ATP), EC 3.6.1.15, 3.6.1.3, 3.6.1.5, 3.6.1.8, 3.6.3.1, 3.6.3.10, 3.6.3.11, 3.6.3.12, 3.6.3.14, 3.6.3.15, 3.6.3.16, 3.6.3.17, 3.6.3.18, 3.6.3.19, 3.6.3.2, 3.6.3.20, 3.6.3.21, 3.6.3.22, 3.6.3.23, 3.6.3.24, 3.6.3.25, 3.6.3.26, 3.6.3.27, 3.6.3.28, 3.6.3.29, 3.6.3.3, 3.6.3.30, 3.6.3.31, 3.6.3.32, 3.6.3.33, 3.6.3.34, 3.6.3.35, 3.6.3.36, 3.6.3.37, 3.6.3.38, 3.6.3.39, 3.6.3.4, 3.6.3.40, 3.6.3.41, 3.6.3.42, 3.6.3.43, 3.6.3.44, 3.6.3.46, 3.6.3.47, 3.6.3.48, 3.6.3.49, 3.6.3.5, 3.6.3.50, 3.6.3.51, 3.6.3.52, 3.6.3.53, 3.6.3.54, 3.6.3.6, 3.6.3.7, 3.6.3.8, 3.6.3.9, 3.6.4.1, 3.6.4.10, 3.6.4.11, 3.6.4.12, 3.6.4.13, 3.6.4.2, 3.6.4.3, 3.6.4.4, 3.6.4.5, 3.6.4.6, 3.6.4.7, 3.6.4.8, 3.6.4.9
   ATP + H2O => ADP + H+ + Phosphate  (cytosol)
   Genes: JX_bin_26_GM000420
2. ATP maintenance requirement, EC 3.6.1.15, 3.6.1.3, 3.6.1.5
   ATP + H2O => ADP + H+ + Phosphate  (cytosol)
Subsystem: Biomass and maintenance functions

1. Purine nucleoside phosphorylase, EC 2.4.2.1
   Phosphate + N Ribosylnicotinamide <=> H+ + Nicotinamide + Alpha-D-Ribose 1-phosphate  (cytosol)
   Genes: JX_bin_26_GM000636
Subsystem: NAD Metabolism

1. Pyruvate,phosphate dikinase., EC 2.7.9.1
   ATP + Phosphate + Pyruvate => AMP + H+ + Phosphoenolpyruvate + Diphosphate  (cytosol)
   Genes: JX_bin_26_GM000941
2. Fumarate reductase / succinate dehydrogenase (irreversible) (periplasmic, membrane potential dissipating)
   2 H+ [periplasm] + Menaquinone 8 [cytosol] + Succinate [cytosol] <=> Fumarate [cytosol] + 2 H+ [cytosol] + Menaquinol 8 [cytosol]
Subsystem: Central Metabolism

1. Serine racemase, EC 5.1.1.10, 5.1.1.18
   L-Serine <=> D-Serine  (cytosol)
   Genes: JX_bin_26_GM000595
Subsystem: Glycine, serine and threonine metabolism

1. UDP-N-acetylglucosamine diphosphorylase
   N-Acetyl-D-glucosamine 1-phosphate + UTP + H+ => Diphosphate + UDP-N-acetyl-D-glucosamine  (cytosol)
2. UDP-N-acetylglucosamine 1-carboxyvinyltransferase
   Phosphoenolpyruvate + UDP-N-acetyl-D-glucosamine => Phosphate + UDP-N-acetyl-3-O-(1-carboxyvinyl)-D-glucosamine  (cytosol)
   Genes: JX_bin_26_GM000408
Subsystem: Cell Wall/Membrane/Envelope Metabolism

1. Cation Diffusion Facilitator (Cdf) Tcdb:2.A.4.2.3
   Zinc [extracellular space] => Zinc [cytosol]
Subsystem: Channel-type facilitator

1. Glutamine synthetase, EC 6.3.1.2
   ATP + L-Glutamate + Ammonium => ADP + L-Glutamine + H+ + Phosphate  (cytosol)
Subsystem: Glutamate metabolism

1. 2 aminoadipate transaminase, EC 2.6.1.39
   2 Oxoadipate + L-Glutamate <=> L 2 Aminoadipate + 2-Oxoglutarate  (cytosol)
Subsystem: Lysine metabolism

1. Ornithine transaminase, EC 2.6.1.13
   Ornithine + 2-Oxoglutarate => L-Glutamate 5-semialdehyde + L-Glutamate  (cytosol)
Subsystem: Arginine and proline metabolism

1. Cysteine desulfurase
   L-Cysteine <=> L-Alanine + Sulfur  (cytosol)
Subsystem: Cysteine Metabolism

1. Glycolate oxidase, EC 1.1.3.15
   Glycolate + O2 => Glyoxylate + Hydrogen peroxide  (cytosol)
Subsystem: Glyoxylate and dicarboxylate metabolism

1. MDHy, EC 1.1.1.299, 1.1.1.82
   L-Malate + NADP+ <=> Oxaloacetate + H+ + NADPH  (cytosol)
Subsystem: Vitamins & Cofactor Biosynthesis

1. Ferredoxin NADPH linked hydrogenase
   Ferredoxin (oxidized form 4:2) + 2 Hydrogen + NADP+ <=> Ferredoxin (reduced form 4:2) + 3 H+ + NADPH  (cytosol)
2. Sulfide dehydrogenase, EC 1.8.1.18
   H+ + NADPH + Sulfur => Hydrogen sulfide + NADP+  (cytosol)
Subsystem: Energy Metabolism

1. Pantoate---beta-alanine ligase, EC 6.3.2.1
   Beta-Alanine + ATP + (R)-Pantoate => AMP + 2 H+ + (R)-Pantothenate + Diphosphate  (cytosol)
Subsystem: Pantothenate and CoA biosynthesis

1. Phosphoribosylamine---glycine ligase, EC 6.3.4.13
   5-Phospho-beta-D-ribosylamine + ATP + Glycine => ADP + N1-(5-Phospho-D-ribosyl)glycinamide + 2 H+ + Phosphate  (cytosol)
2. Phosphoribosylaminoimidazole carboxylase  ATP dependent
   5-amino-1-(5-phospho-D-ribosyl)imidazole + ATP + CO2 + H2O => 5-amino-1-(5-phospho-D-ribosyl)imidazole-4-carboxylate + ADP + 2 H+ + Phosphate  (cytosol)
Subsystem: Purine metabolism (De novo)

1. (FeFe)-hydrogenase, cytoplasm, EC 1.12.7.2, 1.12.99.-
   2 Reduced ferredoxin <=> 2 Oxidized ferredoxin + Hydrogen + 2 H+  (cytosol)
Subsystem: Pyruvate metabolism;Glyoxylate metabolism

1. Branched-chain-amino-acid transaminase
   (S)-3-Methyl-2-oxopentanoate + L-Glutamate <=> 2-Oxoglutarate + L-Isoleucine  (cytosol)
Subsystem: Stickland Reaction

1. Imidazole glycerol 3 phosphate synthase, EC 2.4.2.-, 4.1.3.-, 4.3.2.
   5-[(5-phospho-1-deoxyribulos-1-ylamino)methylideneamino]-1-(5-phosphoribosyl)imidazole-4-carboxamide + L-Glutamine => 5-Amino-1-(5-Phospho-D-ribosyl)imidazole-4-carboxamide + D-erythro-1-(Imidazol-4-yl)glycerol 3-phosphate + L-Glutamate + 2 H+  (cytosol)
2. Histidinol phosphate transaminase, EC 2.6.1.9
   L-Glutamate + 3-(Imidazol-4-yl)-2-oxopropyl phosphate <=> L-Histidinol phosphate + 2-Oxoglutarate + H+  (cytosol)
Subsystem: Amino acids and related molecules

1. Glutamate synthase (ferredoxin)
   2-Oxoglutarate + 2 Reduced ferredoxin + L-Glutamine + 2 H+ <=> 2 Oxidized ferredoxin + 2 L-Glutamate  (cytosol)
Subsystem: Amino acid metabolism: Alanine, Aspartate and Glutamate metabolism

1. SKDH_1
   3-Dehydroshikimate + H+ + NADH => Shikimate + NAD+  (cytosol)
Subsystem: Phenylalanine, tyrosine and tryptophan biosynthesis

1. Hydroxymethylglutaryl CoA synthase, EC 2.3.3.10
   Acetoacetyl-CoA + Acetyl-CoA + H2O => CoA + H+ + Hydroxymethylglutaryl CoA  (cytosol)
Subsystem: Cholesterol metabolism

1. Ferredoxin---NADP+ reductase, EC 1.18.1.2
   2 Reduced ferredoxin + H+ + NADP+ <=> 2 Oxidized ferredoxin + NADPH  (cytosol)
Subsystem: Photosynthesis

1. Serine-pyruvate aminotransferase, EC 2.6.1.51
   Pyruvate + L-Serine <=> Hydroxypyruvate + L-Alanine  (cytosol)
Subsystem: Alanine, aspartate and glutamate metabolism

1. Formate Dehydrogenase(Ferredoxin dependent)
   CO2 + Ferredoxin (reduced form 4:2) + H+ <=> Ferredoxin (oxidized form 4:2) + Formate  (cytosol)
Subsystem: Wood Ljungadhl Pathway

1. Ornithine carbamoyltransferase, EC 2.1.3.3
   Carbamoyl phosphate + Ornithine <=> L-Citrulline + Phosphate  (cytosol)
Subsystem: Arginine and proline metabolism;Urea cycle and metabolism of amino groups

1. Dimethylbenzimidazole-riboflavin conversion
   5,6-Dimethylbenzimidazole + H2O + Ammonium + Nicotinate D-ribonucleotide + 3 O2 => 3 Formate + 5 H+ + Phosphate + Riboflavin C17H20N4O6  (cytosol)
Subsystem: Riboflavin metabolism

1. R00457
   2-Oxoglutarate + L-Lysine <=> L 2 Aminoadipate 6 semialdehyde + L-Glutamate  (cytosol)
Subsystem: L-alpha-aminoadipic acid (L-AAA) biosynthesis

1. FORMATE-DEHYDROGENASE-NADP+-RXN
   CO2 + NADPH => Formate + NADP+  (cytosol)
Subsystem: Oxidoreduction of electron transfer metabolites

1. IP3DH
   3-Carboxy-3-hydroxy-4-methylpentanoate => 3-Carboxy-2-hydroxy-4-methylpentanoate + H2O  (cytosol)
Subsystem: Valine, leucine and isoleucine biosynthesis

1. ODH2E
   2 Oxoadipate + CoA + NAD+ => CO2 + Glutaryl-CoA mitochondria + NADH  (cytosol)
Subsystem: Tryptophan metabolism

1. DHR_1
   N-Carbamoyl-L-aspartate <=> (S)-Dihydroorotate + H2O + H+  (cytosol)
Subsystem: Pyrimidine metabolism (De novo)

1. L-aspartate oxidase, EC 1.4.1.21
   L-Aspartate + NAD+ => 2 H+ + Iminoaspartate + NADH  (cytosol)
Subsystem: Nicotinate and nicotinamide metabolism

1. D-Glyceraldehyde dehydrogenase, EC 1.2.1.3
   D-Glyceraldehyde + H2O + NAD+ => (R)-Glycerate + 2 H+ + NADH  (cytosol)
Subsystem: Glycerolipid metabolism

1. 2 succinyl 6 hydroxy 2 4 cyclohexadiene 1 carboxylate synthase, EC 2.2.1.9, 2.5.1.64, 4.1.1.71
   2-Oxoglutarate + H+ + Isochorismate => 2-Succinyl-6-hydroxy-2,4-cyclohexadiene-1-carboxylate + CO2 + Pyruvate  (cytosol)
Subsystem: Ubiquinone and other terpenoid-quinone biosynthesis

1. R10686
   4-Amino-2-methyl-5-phosphomethylpyrimidine <=> Pyridoxal 5'-phosphate + L-Histidine  (cytosol)
Subsystem: Thiamine metabolism